A KEGG organism pathway
Organism: Nostoc sp. UHCC 0302 (Prokaryotes > Bacteria > Cyanobacteriota > Nostoc)
The steps and any description are KEGG's general ones. This genome's genes are matched to them by orthology.
Only part of this genome's gene assignments is listed here.

## Reactions
  L-Aspartate => beta-Alanine. L-Aspartate <=> beta-Alanine + CO2 (R00489, EC 4.1.1.11). Catalysed by aspartate 1-decarboxylase: panD (WKK05_24270).

This pathway is beta-Alanine metabolism - Nostoc sp. UHCC 0302.
KEGG pathway nosz00410
Class: Metabolism > Metabolism of other amino acids
